One subsystem of Model Exported from COBRA Toolbox (emilpaulitz/PCM), a genome-scale metabolic model of an organism or community that the file does not name: 8 reactions and 24 genes.

- NAD+ + Enzyme N6-(dihydrolipoyl)lysine ⇌ NADH + H+, proton + Enzyme N6-(lipoyl)lysine in the chloroplast. enzyme N6-(dihydrolipoyl)lysine:NAD+ oxidoreductase (EC 1.8.1.4), encoded by At1g11860 and (lcl_NC_033795.1_prot_XP_020254367.1_2672 or lcl_NC_033800.1_prot_XP_020273756.1_1392 or lcl_NC_033800.1_prot_XP_020273757.1_1393) and At2g35370 and lcl_NC_033801.1_prot_XP_020244069.1_672.
- CoA + 2 H+, proton + Propionyladenylate ⇌ Adenosine 5-monophosphate + Propanoyl-CoA in the chloroplast. Propionyladenylate:CoA propionyltransferase (EC 6.2.1.1), encoded by LOC109848382 or lcl_NC_033802.1_prot_XP_020246561.1_1744.
- Adenosine 5-triphosphate + 2 H+, proton + Propanoate ⇌ Diphosphate, Pyrophosphate + Propionyladenylate in the chloroplast. ATP:propanoate adenylyltransferase (EC 6.2.1.1), encoded by LOC109848382 or lcl_NC_033802.1_prot_XP_020246561.1_1744.
- NADPH + H+, proton + Methylglyoxal → NADP+ + Hydroxyacetone in the chloroplast. aldose reductase (methylglyoxal) (EC 1.1.1.-), encoded by lcl_NC_033794.1_prot_XP_020249789.1_2524 or lcl_NC_033794.1_prot_XP_020272448.1_442 or lcl_NC_033796.1_prot_XP_020256021.1_695 or lcl_NC_033796.1_prot_XP_020256022.1_696 or lcl_NC_033796.1_prot_XP_020256023.1_697 or lcl_NC_033798.1_prot_XP_020264896.1_3163 or lcl_NC_033798.1_prot_XP_020264897.1_3164 or lcl_NC_033798.1_prot_XP_020265027.1_3316 or lcl_NC_033799.1_prot_XP_020269225.1_1574. Imported from aragem model, gpr from Uniprot
- NAD+ + 3-Hydroxypropanoate ⇌ NADH + H+, proton + 3-Oxopropanoate in the chloroplast. 3-hydroxypropanoate:NAD+ oxidoreductase (EC 1.1.1.59), no gene assigned. Evidence and GPR from Uniprot or BRENDA
- H+, proton + [FA0705] CoA 3:1;O2 [Malonyl-Coenzyme A] → CO2, carbon dioxide + [FA0705] CoA 2:0 [Acetyl coenzyme A] in the chloroplast. malonyl-CoA carboxy-lyase (acetyl-CoA-forming) (EC 4.1.1.9), encoded by Potri.004G005500 or Potri.011G010400. Evidence and GPR from Uniprot or BRENDA
- (2S,3R)-3-Hydroxybutane-1,2,3-tricarboxylate → H2O, water + (Z)-But-2-ene-1,2,3-tricarboxylate in the chloroplast. (2S,3R)-3-hydroxybutane-1,2,3-tricarboxylate hydro-lyase (EC 4.2.1.99), encoded by lcl_NC_033797.1_prot_XP_020261679.1_2734 or lcl_NC_033800.1_prot_XP_020276119.1_4506 or lcl_NC_033800.1_prot_XP_020276120.1_4508 or lcl_NC_033800.1_prot_XP_020276122.1_4507. Evidence and GPR from Uniprot or BRENDA
- (R)-Methylmalonyl-CoA → (S)-Methylmalonyl-CoA in the chloroplast. methylmalonyl-CoA epimerase (EC 5.1.99.1), encoded by Potri.018G056200. Evidence and GPR from Uniprot or BRENDA

Genes: LOC109848382, lcl_NC_033802.1_prot_XP_020246561.1_1744, At1g11860, lcl_NC_033795.1_prot_XP_020254367.1_2672, lcl_NC_033800.1_prot_XP_020273756.1_1392, lcl_NC_033800.1_prot_XP_020273757.1_1393, At2g35370, lcl_NC_033801.1_prot_XP_020244069.1_672, lcl_NC_033794.1_prot_XP_020249789.1_2524, lcl_NC_033794.1_prot_XP_020272448.1_442, lcl_NC_033796.1_prot_XP_020256021.1_695, lcl_NC_033796.1_prot_XP_020256022.1_696, lcl_NC_033796.1_prot_XP_020256023.1_697, lcl_NC_033798.1_prot_XP_020264896.1_3163, lcl_NC_033798.1_prot_XP_020264897.1_3164, lcl_NC_033798.1_prot_XP_020265027.1_3316, lcl_NC_033799.1_prot_XP_020269225.1_1574, lcl_NC_033797.1_prot_XP_020261679.1_2734, lcl_NC_033800.1_prot_XP_020276119.1_4506, lcl_NC_033800.1_prot_XP_020276120.1_4508, lcl_NC_033800.1_prot_XP_020276122.1_4507, Potri.018G056200, Potri.004G005500, Potri.011G010400

Subsystem: Propanoate metabolism